One subsystem of 1382925.3 (emmamglass/PATHGENN), a genome-scale metabolic model of Helicobacter pylori oki673: 3 reactions and 1 gene.
The model file names no subsystems; reactions are grouped by the subsystem or pathway that their identifiers have in BiGG, VMH, KEGG or MetaCyc, so a group may be only a fragment of its pathway.

- Limonene + NADPH + O2 + H+ -> (-)-trans-Carveol + H2O + NADP in the cytosol. (-)-Limonene,NADPH:oxygen oxidoreductase (6-hydroxylating) (EC 1.14.13.48), encoded by ag:AAC25032.
- NADP + (-)-trans-Carveol <-> Carvol + NADPH + H+ in the cytosol. Carveol Dehydrogenase (EC 1.1.1.243), encoded by ag:AAC25032.
- NADPH + O2 + H+ + Limonene -> Perillyl alcohol + H2O + NADP in the cytosol. (-)-Limonene,NADPH:oxygen oxidoreductase (7-hydroxylating) (EC 1.14.13.49), encoded by ag:AAC25032.

Subsystem: Monoterpenoid biosynthesis